One subsystem of The Consensus Genome-Scale Metabolic Model of Yeast (SystemsBioinformatics/pub-data), a genome-scale metabolic model of Saccharomyces cerevisiae S288C: 4 reactions and 5 genes.

- H2O + L-glutamate + NAD -> 2-oxoglutarate + ammonium + H+ + NADH in the cytoplasm. glutamate dehydrogenase (NAD) (EC 1.4.1.2), encoded by GDH2.
- 2-oxoglutarate + ammonium + H+ + NADPH -> H2O + L-glutamate + NADP(+) in the cytoplasm. glutamate dehydrogenase (NADP) (EC 1.4.1.4), encoded by GDH3 or GDH1.
- ammonium + ATP + L-glutamate -> ADP + H+ + L-glutamine + phosphate in the cytoplasm. glutamine synthetase (EC 6.3.1.2), encoded by GLN1.
- 2-oxoglutarate + H+ + L-glutamine + NADH -> 2 L-glutamate + NAD in the cytoplasm. glutamate synthase (NADH2) (EC 1.4.1.14), encoded by GLT1. Closed in the default model.

Subsystem: Nitrogen metabolism